Nucleotide interconversion in Lactobacillus reuteri MM4 1A
Subsystem of AGORA2 Lactobacillus reuteri MM4 1A, a genome-scale metabolic model of Lactobacillus reuteri MM4 1A, version 2.01. It holds 64 reactions and 32 genes.
Reactions are grouped by the subsystem they have in other AGORA2 strains.

1. Adenylate Kinase, EC 2.7.4.3
   AMP + ATP ⇌ 2 ADP  (cytoplasm)
   Genes: 548485.3.803_17.peg

2. Adentylate Kinase (GTP), EC 2.7.4.10, 2.7.4.4
   AMP + GTP ⇌ ADP + GDP  (cytoplasm)
   Genes: 548485.3.803_17.peg

3. ADPribose Diphosphatase, EC 3.6.1.13
   ADPribose + H2O → AMP + 2 H+ + alpha-D-Ribose 5-phosphate  (cytoplasm)
   Genes: 548485.3.peg.994

4. 3, 5-Bisphosphate Nucleotidase, EC 3.1.3.7, 3.1.3.97
   H2O + adenosine 3,5-bismonophosphate(4-) → AMP + phosphate  (cytoplasm)

5. ATPcytidine 5-Phosphotransferase, EC 2.7.1.213, 2.7.1.48
   ATP + Cytidine → ADP + CMP + H+  (cytoplasm)
   Genes: 548485.3.peg.1471

6. cytidine kinase (GTP), EC 2.7.1.213, 2.7.1.48
   Cytidine + GTP → CMP + GDP + H+  (cytoplasm)
   Genes: 548485.3.peg.1471

7. Cytidylate Kinase (CMP), EC 2.7.4.14, 2.7.4.25
   ATP + CMP ⇌ ADP + CDP  (cytoplasm)
   Genes: 548485.3.peg.1151

8. adenylate kinase (CTP)
   AMP + CTP ⇌ ADP + CDP  (cytoplasm)
   Genes: 548485.3.803_17.peg

9. Nucleoside-Diphosphate Kinase (ATP:CDP), EC 2.7.4.6
   ATP + CDP ⇌ ADP + CTP  (cytoplasm)
   Genes: 548485.3.peg.1388

10. ribonucleoside-triphosphate reductase (CTP), EC 1.17.4.2
   CTP + Reduced thioredoxin → dCTP + H2O + Oxidized thioredoxin  (cytoplasm)
   Genes: 548485.3.peg.1551

11. adenylate kinase (dCTP)
   AMP + dCTP ⇌ ADP + dCDP  (cytoplasm)
   Genes: 548485.3.803_17.peg

12. Cytidylate Kinase (dCMP), EC 2.7.4.13, 2.7.4.14, 2.7.4.25
   ATP + dCMP ⇌ ADP + dCDP  (cytoplasm)
   Genes: 548485.3.peg.1151

13. Nucleoside-Diphosphate Kinase (ATP:dCDP), EC 2.7.4.6
   ATP + dCDP ⇌ ADP + dCTP  (cytoplasm)
   Genes: 548485.3.peg.1388

14. Ribonucleoside-Diphosphate Reductase (CDP), EC 1.17.4.1
   CDP + Reduced thioredoxin → dCDP + H2O + Oxidized thioredoxin  (cytoplasm)
   Genes: (548485.3.peg.1267 and 548485.3.peg.1692 and 548485.3.peg.1693) or (548485.3.peg.1692 and 548485.3.peg.1693 and 548485.3.peg.78)

15. Deoxyuridine Kinase (ATP:Deoxyuridine), EC 2.7.1.145, 2.7.1.21
   ATP + Deoxyuridine → ADP + dUMP + H+  (cytoplasm)
   Genes: 548485.3.peg.627

16. Thymidylate Synthase, EC 2.1.1.45
   dUMP + 5,10-Methylenetetrahydrofolate → 7,8-Dihydrofolate + dTMP  (cytoplasm)
   Genes: 548485.3.1158_20.peg

17. DTMP Kinase, EC 2.7.4.12, 2.7.4.13, 2.7.4.9
   ATP + dTMP → ADP + dTDP  (cytoplasm)
   Genes: 548485.3.peg.1685

18. adenylate kinase (dTTP)
   AMP + dTTP ⇌ ADP + dTDP  (cytoplasm)
   Genes: 548485.3.803_17.peg

19. Nucleoside-Diphosphate Kinase (ATP:dTDP), EC 2.7.4.6
   ATP + dTDP ⇌ ADP + dTTP  (cytoplasm)
   Genes: 548485.3.peg.1388

20. ATP:dUMP Phosphotransferase, EC 3.2.1.18
   ATP + dUMP ⇌ ADP + dUDP  (cytoplasm)
   Genes: 548485.3.peg.1076

21. adenylate kinase (dUTP)
   AMP + dUTP ⇌ ADP + dUDP  (cytoplasm)
   Genes: 548485.3.803_17.peg

22. Nucleoside-Diphosphate Kinase (ATP:dUDP), EC 2.7.4.6
   ATP + dUDP ⇌ ADP + dUTP  (cytoplasm)
   Genes: 548485.3.peg.1388

23. Deoxyuridine Phosphorylase, EC 2.4.2.1, 2.4.2.2, 2.4.2.3, 2.4.2.4
   Deoxyuridine + phosphate ⇌ 2-Deoxy-D-ribose 1-phosphate + uracil  (cytoplasm)
   Genes: 548485.3.peg.35 and 548485.3.peg.36

24. Inosine hydrolase, EC 3.2.2.8
   H2O + Inosine → Hypoxanthine + D-ribose  (cytoplasm)
   Genes: 548485.3.peg.1219 or 548485.3.peg.181 or 548485.3.peg.48

25. Nucleoside-Diphosphate Kinase (ATP:GDP), EC 2.7.4.6
   ATP + GDP ⇌ ADP + GTP  (cytoplasm)
   Genes: 548485.3.peg.1388

26. Nucleoside-Diphosphate Kinase (ATP:UDP), EC 2.7.4.6
   ATP + UDP ⇌ ADP + UTP  (cytoplasm)
   Genes: 548485.3.1388_16.peg

27. CTP Synthase (NH3), EC 6.3.4.2
   ATP + Ammonium + UTP → ADP + CTP + 2 H+ + phosphate  (cytoplasm)
   Genes: 548485.3.peg.1415

28. UTPcytidine 5-phosphotransferase, EC 2.7.1.48
   Cytidine + UTP → CMP + H+ + UDP  (cytoplasm)
   Genes: 548485.3.peg.1471

29. ribonucleoside-triphosphate reductase (UTP), EC 1.17.4.2
   Reduced thioredoxin + UTP → dUTP + H2O + Oxidized thioredoxin  (cytoplasm)
   Genes: 548485.3.peg.1551

30. Uridine triphosphate:AMP phosphotransferase, EC 2.7.4.10
   AMP + UTP ⇌ ADP + UDP  (cytoplasm)
   Genes: 548485.3.803_17.peg

31. 5-Nucleotidase (AMP), EC 3.1.3.5
   AMP + H2O → Adenosine + phosphate  (cytoplasm)
   Genes: 548485.3.peg.964

32. Purine-Nucleoside Phosphorylase (Adenosine), EC 2.4.2.1
   Adenosine + phosphate ⇌ Adenine + alpha-D-Ribose 1-phosphate  (cytoplasm)
   Genes: 548485.3.peg.35

33. Purine-Nucleoside Phosphorylase (Xanthosine), EC 2.4.2.-, 2.4.2.1
   phosphate + xanthosine ⇌ alpha-D-Ribose 1-phosphate + Xanthine  (cytoplasm)
   Genes: 548485.3.peg.35

34. Ribonucleoside-Diphosphate Reductase (ADP), EC 1.17.4.1
   ADP + Reduced thioredoxin → dADP + H2O + Oxidized thioredoxin  (cytoplasm)
   Genes: (548485.3.peg.1267 and 548485.3.peg.1692 and 548485.3.peg.1693) or (548485.3.peg.1692 and 548485.3.peg.1693 and 548485.3.peg.78)

35. adenylate kinase (dATP)
   AMP + dATP ⇌ ADP + dADP  (cytoplasm)
   Genes: 548485.3.803_17.peg

36. guanylate kinase (GMPdATP), EC 2.7.4.8
   dATP + GMP ⇌ dADP + GDP  (cytoplasm)
   Genes: 548485.3.peg.1512 or 548485.3.peg.201

37. Nucleoside-Diphosphate Kinase (ATP:dADP), EC 2.7.4.6
   ATP + dADP ⇌ ADP + dATP  (cytoplasm)
   Genes: 548485.3.peg.1388

38. ATP:AMP Phosphotransferase Ec:2.7.4.11
   ATP + dAMP(2-) ⇌ ADP + dADP  (cytoplasm)
   Genes: 548485.3.peg.803

39. Ribonucleoside-Diphosphate Reductase (GDP), EC 1.17.4.1
   GDP + Reduced thioredoxin → dGDP + H2O + Oxidized thioredoxin  (cytoplasm)
   Genes: (548485.3.peg.1267 and 548485.3.peg.1692 and 548485.3.peg.1693) or (548485.3.peg.1692 and 548485.3.peg.1693 and 548485.3.peg.78)

40. adenylate kinase (dGTP)
   AMP + dGTP ⇌ ADP + dGDP  (cytoplasm)
   Genes: 548485.3.803_17.peg

41. Deoxyguanylate Kinase (dGMP:ATP), EC 2.7.4.12, 2.7.4.13, 2.7.4.8
   ATP + dGMP ⇌ ADP + dGDP  (cytoplasm)
   Genes: 548485.3.peg.1512 or 548485.3.peg.201

42. Nucleoside-Diphosphate Kinase (ATP:dGDP), EC 2.7.4.6
   ATP + dGDP ⇌ ADP + dGTP  (cytoplasm)
   Genes: 548485.3.peg.1388

43. Nucleoside triphosphate tripolyhydrolase, EC 3.1.5.1
   dGTP + H2O → Deoxyguanosine + triphosphate(5-)  (cytoplasm)
   Genes: 548485.3.peg.1411

44. ATP:Deoxyguanosine 5-Phosphotransferase, EC 2.7.1.113
   ATP + Deoxyguanosine → ADP + dGMP + H+  (cytoplasm)
   Genes: 548485.3.peg.1579 or 548485.3.peg.767

45. 5-Nucleotidase (dGMP), EC 3.1.3.5, 3.1.3.89
   dGMP + H2O → Deoxyguanosine + phosphate  (cytoplasm)
   Genes: 548485.3.peg.964

46. adenylate kinase (Inorganic triphosphate), EC 2.7.4.3
   AMP + triphosphate(5-) ⇌ ADP + Diphosphate  (cytoplasm)
   Genes: 548485.3.peg.803

47. Ribonucleoside-Diphosphate Reductase (UDP), EC 1.17.4.1
   Reduced thioredoxin + UDP → dUDP + H2O + Oxidized thioredoxin  (cytoplasm)
   Genes: (548485.3.peg.1267 and 548485.3.peg.1692 and 548485.3.peg.1693) or (548485.3.peg.1692 and 548485.3.peg.1693 and 548485.3.peg.78)

48. ribonucleoside-triphosphate reductase (ATP), EC 1.17.4.2
   ATP + Reduced thioredoxin → dATP + H2O + Oxidized thioredoxin  (cytoplasm)
   Genes: 548485.3.peg.1551

49. ribonucleoside-triphosphate reductase (GTP), EC 1.17.4.2
   GTP + Reduced thioredoxin → dGTP + H2O + Oxidized thioredoxin  (cytoplasm)
   Genes: 548485.3.peg.1551

50. Thymidine Kinase (ATP:Thymidine), EC 2.7.1.145, 2.7.1.21
   ATP + Thymidine → ADP + dTMP + H+  (cytoplasm)
   Genes: 548485.3.peg.627

51. UMP Kinase, EC 2.7.4.14, 2.7.4.22, 2.7.4.4
   ATP + UMP ⇌ ADP + UDP  (cytoplasm)
   Genes: 548485.3.peg.1076

52. Adenylosuccinate Synthase, EC 6.3.4.4
   L-aspartate + GTP + IMP → N6-(1,2-Dicarboxyethyl)-AMP + GDP + 2 H+ + phosphate  (cytoplasm)
   Genes: 548485.3.272.peg

53. ITPcytidine 5-phosphotransferase, EC 2.7.4.14
   Cytidine + ITP(3-) → CMP + H+ + IDP(3-)  (cytoplasm)
   Genes: 548485.3.peg.1151

54. Nucleoside-Diphosphate Kinase (ATP:IDP), EC 2.7.4.6
   ATP + IDP(3-) ⇌ ADP + ITP(3-)  (cytoplasm)
   Genes: 548485.3.peg.1388

55. Deoxyadenosine Kinase, EC 2.7.1.145, 2.7.1.74, 2.7.1.76
   ATP + 2-deoxyadenosine → ADP + dAMP(2-) + H+  (cytoplasm)
   Genes: 548485.3.peg.1579 or 548485.3.peg.767

56. 5-Nucleotidase (dAMP), EC 3.1.3.5, 3.1.3.89
   dAMP(2-) + H2O → 2-deoxyadenosine + phosphate  (cytoplasm)
   Genes: 548485.3.peg.964

57. Guanylate Kinase (GMP:ATP), EC 2.7.4.8
   ATP + GMP ⇌ ADP + GDP  (cytoplasm)
   Genes: 548485.3.peg.1512 or 548485.3.peg.201

58. GMP Reductase, EC 1.7.1.7
   GMP + 2 H+ + NADPH → IMP + NADP+ + Ammonium  (cytoplasm)
   Genes: 548485.3.273.peg

59. IMP Dehydrogenase, EC 1.1.1.205
   H2O + IMP + NAD+ → H+ + NADH + Xanthosine 5-phosphate  (cytoplasm)
   Genes: 548485.3.219_19.peg

60. GMP Synthase, EC 6.3.5.2
   ATP + L-glutamine + H2O + Xanthosine 5-phosphate → AMP + L-glutamate + GMP + 2 H+ + Diphosphate  (cytoplasm)
   Genes: 548485.3.33_17.peg

61. 5-Nucleotidase (GMP), EC 3.1.3.5
   GMP + H2O → Guanosine + phosphate  (cytoplasm)
   Genes: 548485.3.peg.964

62. Guanosine ribohydrolase, EC 3.2.2.1
   Guanosine + H2O → Guanine + D-ribose  (cytoplasm)
   Genes: 548485.3.peg.1219 or 548485.3.peg.181 or 548485.3.peg.48

63. 5-Nucleotidase (XMP), EC 3.1.3.5
   H2O + Xanthosine 5-phosphate → phosphate + xanthosine  (cytoplasm)
   Genes: 548485.3.peg.964

64. Xanthosine hydrolase, EC 3.2.2.8
   H2O + xanthosine → D-ribose + Xanthine  (cytoplasm)
   Genes: 548485.3.peg.1219 or 548485.3.peg.181 or 548485.3.peg.48